Streptomycin biosynthesis in Latilactobacillus sakei
Subsystem of Lactobacillus sakei strain RI-516 (Tjmoutinho/Lactobacillus), a genome-scale metabolic model of Latilactobacillus sakei. It holds 4 reactions and 4 genes.
The model file names no subsystems; reactions are grouped by the subsystem or pathway that their identifiers have in BiGG, VMH, KEGG or MetaCyc, so a group may be only a fragment of its pathway.

- dTDPglucose => H2O + dTDP-4-oxo-6-deoxy-D-glucose in the cytosol. dTDPglucose 4,6-hydro-lyase (EC 4.2.1.46), encoded by 1599__SBML_DOTCSBML_DOT__peg_._508.
- H2O + Inositol 3-phosphate => Phosphate + L-Inositol in the cytosol. 1D-myo-Inositol 3-phosphate phosphohydrolase (EC 3.1.3.25), encoded by 1599__SBML_DOTCSBML_DOT__peg_._1347.
- ATP + Streptomycin <=> ADP + Streptomycin 6-phosphate in the cytosol. ATP:streptomycin 6-phosphotransferase (EC 2.7.1.72), encoded by 1599__SBML_DOTCSBML_DOT__peg_._251.
- ATP + D-Glucose <=> ADP + H+ + D-glucose-6-phosphate in the cytosol. ATP:D-glucose 6-phosphotransferase (EC 2.7.1.1, 2.7.1.2), encoded by 1599__SBML_DOTCSBML_DOT__peg_._400.